PEP-dependent transporter in an organism or community that the file does not name
Subsystem of SRR9274583.asm1 (Gibbons-Lab/2021_microbiome_course_data), a genome-scale metabolic model of an organism or community that the file does not name. It holds 5 reactions and 6 genes.
The model file names no subsystems; reactions are grouped by the subsystem or pathway that their identifiers have in BiGG, VMH, KEGG or MetaCyc, so a group may be only a fragment of its pathway.

1. CELLBpts_2
   Cellobiose [extracellular space] + 2 H+ [cytosol] + Phosphoenolpyruvate [cytosol] -> Cellobiose 6 phosphate C12H21O14P [cytosol] + Pyruvate [cytosol]
   Genes: k141_36_83 or (k141_36_83 and k141_36_84)

2. DACHpts
   Diacetylchitobiose [extracellular space] + Phosphoenolpyruvate [cytosol] -> Diacetylchitobiose-6-phosphate [cytosol] + Pyruvate [cytosol]
   Genes: k141_36_83

3. FUCpts
   L-fuculose [extracellular space] + Phosphoenolpyruvate [cytosol] -> L-Fuculose 1-phosphate [cytosol] + Pyruvate [cytosol]

4. GLCADpts
   Alpha D-glucose [extracellular space] + Phosphoenolpyruvate [cytosol] -> Alpha-D-glucose 6 phosphate [cytosol] + Pyruvate [cytosol]
   Genes: k141_36_284 or k141_48_52 or (k141_48_52 and k141_48_53)

5. D-sorbitol transport via PEP:Pyr PTS (SBTpts)
   Phosphoenolpyruvate [cytosol] + D-Sorbitol [extracellular space] -> Pyruvate [cytosol] + D-Sorbitol 6-phosphate [cytosol]
   Genes: k141_36_70

Genes: k141_36_83, k141_36_84, k141_36_284, k141_48_52, k141_48_53, k141_36_70